MD2 (SystemsBioinformatics/pub-data): Tyrosine, Tryptophan, and Phenylalanine Metabolism
Organism: an organism or community that the file does not name
15 reactions and 12 genes.

- D-Erythrose 4-phosphate + H2O + Phosphoenolpyruvate -> 2-Dehydro-3-deoxy-D-arabino-heptonate 7-phosphate + Phosphate in the cytosol. 3-deoxy-D-arabino-heptulosonate 7-phosphate synthetase (EC 2.5.1.54), encoded by BP2908.
- 2-Dehydro-3-deoxy-D-arabino-heptonate 7-phosphate -> 3-Dehydroquinate + Phosphate in the cytosol. 3-dehydroquinate synthase (EC 4.2.3.4), encoded by BP3657.
- 3-Dehydroshikimate + H+ + NADPH <-> NADP+ + Shikimate in the cytosol. Shikimate dehydrogenase (EC 1.1.1.25, 1.1.1.282), encoded by BP3004.
- ATP + Shikimate -> ADP + H+ + Shikimate 5-phosphate in the cytosol. Shikimate kinase (EC 2.7.1.71), encoded by BP3656.
- Phosphoenolpyruvate + Shikimate 5-phosphate <-> 5-O-(1-Carboxyvinyl)-3-phosphoshikimate + Phosphate in the cytosol. 3-phosphoshikimate 1-carboxyvinyltransferase (EC 2.5.1.19), encoded by BP0948.
- 5-O-(1-Carboxyvinyl)-3-phosphoshikimate -> Chorismate + Phosphate in the cytosol. Chorismate synthase (EC 4.2.3.5), encoded by BP1462.
- Chorismate + L-Glutamine -> Anthranilate + L-Glutamate + H+ + Pyruvate in the cytosol. Anthranilate synthase (EC 4.1.3.27), encoded by BP3264 and BP3262.
- Anthranilate + 5-Phospho-alpha-D-ribose 1-diphosphate -> Diphosphate + N-(5-Phospho-D-ribosyl)anthranilate in the cytosol. Anthranilate phosphoribosyltransferase (EC 2.4.2.18), encoded by BP3262.
- N-(5-Phospho-D-ribosyl)anthranilate -> 1-(2-Carboxyphenylamino)-1-deoxy-D-ribulose 5-phosphate in the cytosol. Phosphoribosylanthranilate isomerase (irreversible) (EC 5.3.1.24), encoded by BP3261.
- 1-(2-Carboxyphenylamino)-1-deoxy-D-ribulose 5-phosphate + H+ -> C'-(3-Indolyl)-glycerol 3-phosphate + CO2 + H2O in the cytosol. Indole-3-glycerol-phosphate synthase (EC 4.1.1.48), encoded by BP3261.
- C'-(3-Indolyl)-glycerol 3-phosphate + L-Serine -> Glyceraldehyde 3-phosphate + H2O + L-Tryptophan in the cytosol. Tryptophan synthase (indoleglycerol phosphate) (EC 4.2.1.20), encoded by BP3590 and BP3589.
- C'-(3-Indolyl)-glycerol 3-phosphate -> Glyceraldehyde 3-phosphate + Indole in the cytosol. Tryptophan synthase (indoleglycerol phosphate) (EC 4.1.2.8, 4.2.1.20), encoded by BP3590 and BP3589.
- Indole + L-Serine -> H2O + L-Tryptophan in the cytosol. Tryptophan synthase (indole) (EC 4.2.1.122, 4.2.1.20), encoded by BP3590 and BP3589.
- Chorismate -> Prephenate in the cytosol. Chorismate mutase (EC 5.4.99.5), encoded by BP0946.
- H+ + Prephenate -> CO2 + H2O + Phenylpyruvate in the cytosol. Prephenate dehydratase (EC 4.2.1.51, 4.2.1.91), encoded by BP0946.

Genes: BP3262, BP3264, BP0946, BP1462, BP2908, BP3657, BP3261, BP0948, BP3004, BP3656, BP3590, BP3589